photorespiration in an organism or community that the file does not name
Subsystem of filtered-Reactions.tbl (DriesClose/Validation-PaRMMoSaHN), a genome-scale metabolic model of an organism or community that the file does not name. It holds 4 reactions and 3 genes.

reaction | equation | compartment | EC | gene rule | PMID
rxn01102_c0: ATP:(R)-glycerate 3-phosphotransferase | ATP + Glycerate → H+ + ADP + 3-Phosphoglycerate | cytosol | 2.7.1.31 | OCPOBL_26865 | -
rxn08647_c0: ATP:(R)-glycerate 2-phosphotransferase | ATP + Glycerate → H+ + ADP + 2-Phospho-D-glycerate | cytosol | 2.7.1.31 | OCPOBL_26865 | -
rxn00692_c0: 5,10-Methylenetetrahydrofolate:glycine hydroxymethyltransferase | H2O + Glycine + 5-10-Methylenetetrahydrofolate ⇌ L-Serine + Tetrahydrofolate | cytosol | 2.1.2.1 | OCPOBL_23760 or OCPOBL_26930 | -
rxn15964_c0: 5,10-methylenetetrahydromethanopterin:glycine hydroxymethyltransferase | L-Serine + H4MPT → H2O + Glycine + 5,10-Methylenetetrahydromethanopterin | cytosol | 2.1.2.1 | OCPOBL_23760 or OCPOBL_26930 | - Closed in the default model.